One subsystem of unknown_taxon_SEED_model (freiburgermsu/CommScores), a genome-scale metabolic model of an organism or community that the file does not name: 19 reactions and 8 genes.
The model file names no subsystems; reactions are grouped by the subsystem or pathway that their identifiers have in BiGG, VMH, KEGG or MetaCyc, so a group may be only a fragment of its pathway.

1. (S)-3-Hydroxyhexadecanoyl-CoA:NAD+ oxidoreductase, EC 1.1.1.211, 1.1.1.35
   NAD + (S)-3-Hydroxyhexadecanoyl-CoA ⇌ NADH + H+ + 3-Oxopalmitoyl-CoA  (cytosol)
   Genes: EA_S1_assembly.RAST.CDS.4149 or EA_S1_assembly.RAST.CDS.940

2. myristoyl-CoA:acetylCoA C-myristoyltransferase, EC 2.3.1.155, 2.3.1.16
   CoA + 3-Oxopalmitoyl-CoA → Acetyl-CoA + Myristoyl-CoA  (cytosol)
   Genes: EA_S1_assembly.RAST.CDS.4150 or EA_S1_assembly.RAST.CDS.4150_mRNA or EA_S1_assembly.RAST.CDS.941 or EA_S1_assembly.RAST.CDS.941_mRNA

3. butanoyl CoA acetyl CoA C butanoyltransferase, EC 2.3.1.16, 2.3.1.9
   Acetyl-CoA + Butyryl-CoA ⇌ CoA + 3-Oxohexanoyl-CoA  (cytosol)
   Genes: EA_S1_assembly.RAST.CDS.4150 or EA_S1_assembly.RAST.CDS.4150_mRNA or EA_S1_assembly.RAST.CDS.941 or EA_S1_assembly.RAST.CDS.941_mRNA

4. (S)-Hydroxyhexanoyl-CoA:NAD+ oxidoreductase, EC 1.1.1.211, 1.1.1.35
   NAD + (S)-Hydroxyhexanoyl-CoA ⇌ NADH + H+ + 3-Oxohexanoyl-CoA  (cytosol)
   Genes: EA_S1_assembly.RAST.CDS.4149 or EA_S1_assembly.RAST.CDS.940

5. (S)-Hydroxydecanoyl-CoA hydro-lyase, EC 4.2.1.17, 4.2.1.74
   (S)-Hydroxydecanoyl-CoA ⇌ H2O + (2E)-Decenoyl-CoA  (cytosol)
   Genes: EA_S1_assembly.RAST.CDS.4149 or EA_S1_assembly.RAST.CDS.940

6. (S)-3-Hydroxydodecanoyl-CoA hydro-lyase, EC 4.2.1.17, 4.2.1.74
   (S)-3-Hydroxydodecanoyl-CoA ⇌ H2O + (2E)-Dodecenoyl-CoA  (cytosol)
   Genes: EA_S1_assembly.RAST.CDS.4149 or EA_S1_assembly.RAST.CDS.940

7. (S)-3-Hydroxytetradecanoyl-CoA:NAD+ oxidoreductase, EC 1.1.1.211, 1.1.1.35
   NAD + (S)-3-Hydroxytetradecanoyl-CoA ⇌ NADH + H+ + 3-Oxotetradecanoyl-CoA  (cytosol)
   Genes: EA_S1_assembly.RAST.CDS.4149 or EA_S1_assembly.RAST.CDS.940

8. Lauroyl-CoA:acetyl-CoA C-acyltransferase, EC 2.3.1.16
   CoA + 3-Oxotetradecanoyl-CoA → Acetyl-CoA + Lauroyl-CoA  (cytosol)
   Genes: EA_S1_assembly.RAST.CDS.4150 or EA_S1_assembly.RAST.CDS.4150_mRNA or EA_S1_assembly.RAST.CDS.941 or EA_S1_assembly.RAST.CDS.941_mRNA

9. (S)-3-Hydroxyhexadecanoyl-CoA hydro-lyase, EC 4.2.1.17, 4.2.1.74
   (S)-3-Hydroxyhexadecanoyl-CoA ⇌ H2O + (2E)-Hexadecenoyl-CoA  (cytosol)
   Genes: EA_S1_assembly.RAST.CDS.4149 or EA_S1_assembly.RAST.CDS.940

10. (S)-Hydroxydecanoyl-CoA:NAD+ oxidoreductase, EC 1.1.1.211, 1.1.1.35
   NAD + (S)-Hydroxydecanoyl-CoA ⇌ NADH + H+ + 3-Oxodecanoyl-CoA  (cytosol)
   Genes: EA_S1_assembly.RAST.CDS.4149 or EA_S1_assembly.RAST.CDS.940

11. Octanoyl-CoA:acetyl-CoA C-acyltransferase, EC 2.3.1.16
   CoA + 3-Oxodecanoyl-CoA → Acetyl-CoA + Octanoyl-CoA  (cytosol)
   Genes: EA_S1_assembly.RAST.CDS.4150 or EA_S1_assembly.RAST.CDS.4150_mRNA or EA_S1_assembly.RAST.CDS.941 or EA_S1_assembly.RAST.CDS.941_mRNA

12. (S)-Hydroxyoctanoyl-CoA hydro-lyase, EC 4.2.1.17, 4.2.1.74
   (S)-Hydroxyoctanoyl-CoA ⇌ H2O + (2E)-Octenoyl-CoA  (cytosol)
   Genes: EA_S1_assembly.RAST.CDS.4149 or EA_S1_assembly.RAST.CDS.940

13. Palmitoyl-CoA hydrolase, EC 3.1.2.2, 3.1.2.22
   H2O + Palmitoyl-CoA → CoA + H+ + Palmitate  (cytosol)
   Genes: EA_S1_assembly.RAST.CDS.2648 or EA_S1_assembly.RAST.CDS.2648_mRNA

14. (S)-3-Hydroxydodecanoyl-CoA:NAD+ oxidoreductase, EC 1.1.1.211, 1.1.1.35
   NAD + (S)-3-Hydroxydodecanoyl-CoA ⇌ NADH + H+ + 3-Oxododecanoyl-CoA  (cytosol)
   Genes: EA_S1_assembly.RAST.CDS.4149 or EA_S1_assembly.RAST.CDS.940

15. Decanoyl-CoA:acetyl-CoA C-acyltransferase, EC 2.3.1.16
   CoA + 3-Oxododecanoyl-CoA → Acetyl-CoA + Decanoyl-CoA  (cytosol)
   Genes: EA_S1_assembly.RAST.CDS.4150 or EA_S1_assembly.RAST.CDS.4150_mRNA or EA_S1_assembly.RAST.CDS.941 or EA_S1_assembly.RAST.CDS.941_mRNA

16. (S)-3-Hydroxytetradecanoyl-CoA hydro-lyase, EC 4.2.1.17, 4.2.1.74
   (S)-3-Hydroxytetradecanoyl-CoA ⇌ H2O + (2E)-Tetradecenoyl-CoA  (cytosol)
   Genes: EA_S1_assembly.RAST.CDS.4149 or EA_S1_assembly.RAST.CDS.940

17. (S)-Hydroxyhexanoyl-CoA hydro-lyase, EC 4.2.1.-, 4.2.1.17, 4.2.1.74
   (S)-Hydroxyhexanoyl-CoA ⇌ H2O + (2E)-Hexenoyl-CoA  (cytosol)
   Genes: EA_S1_assembly.RAST.CDS.4149 or EA_S1_assembly.RAST.CDS.940

18. (S)-Hydroxyoctanoyl-CoA:NAD+ oxidoreductase, EC 1.1.1.211, 1.1.1.35
   NAD + (S)-Hydroxyoctanoyl-CoA ⇌ NADH + H+ + 3-Oxooctanoyl-CoA  (cytosol)
   Genes: EA_S1_assembly.RAST.CDS.4149 or EA_S1_assembly.RAST.CDS.940

19. Hexanoyl-CoA:acetyl-CoA C-acyltransferase, EC 2.3.1.16
   CoA + 3-Oxooctanoyl-CoA → Acetyl-CoA + Hexanoyl-CoA  (cytosol)
   Genes: EA_S1_assembly.RAST.CDS.4150 or EA_S1_assembly.RAST.CDS.4150_mRNA or EA_S1_assembly.RAST.CDS.941 or EA_S1_assembly.RAST.CDS.941_mRNA

Subsystem: Fatty acid elongation